Cardiolipin Biosynthesis CL(20:3(11Z,14Z,17Z)/18:2(9Z,12Z)/20:3(11Z,14Z,17Z)/18:0) (SMP0242772)

Organism: Homo sapiens
Category: Metabolite Pathway / Metabolic

Description:
Cardiolipin (CL) is an important component of the inner mitochondrial membrane where it constitutes about 20% of the total lipid composition. It is essential for the optimal function of numerous enzymes that are involved in mitochondrial energy metabolism (Wikipedia). Cardiolipin biosynthesis occurs mainly in the mitochondria, but there also exists an alternative synthesis route for CDP-diacylglycerol that takes place in the endoplasmic reticulum. This second route may supplement this pathway. All membrane-localized enzymes are coloured dark green in the image. First, dihydroxyacetone phosphate (or glycerone phosphate) from glycolysis is used by the cytosolic enzyme glycerol-3-phosphate dehydrogenase [NAD(+)] to synthesize sn-glycerol 3-phosphate. Second, the mitochondrial outer membrane enzyme glycerol-3-phosphate acyltransferase esterifies an acyl-group to the sn-1 position of sn-glycerol 3-phosphate to form 1-acyl-sn-glycerol 3-phosphate (lysophosphatidic acid or LPA). Third, the enzyme 1-acyl-sn-glycerol-3-phosphate acyltransferase converts LPA into phosphatidic acid (PA or 1,2-diacyl-sn-glycerol 3-phosphate) by esterifying an acyl-group to the sn-2 position of the glycerol backbone. PA is then transferred to the inner mitochondrial membrane to continue cardiolipin synthesis. Fourth, magnesium-dependent phosphatidate cytidylyltransferase catalyzes the conversion of PA into CDP-diacylglycerol. Fifth, CDP-diacylglycerol--glycerol-3-phosphate 3-phosphatidyltransferase synthesizes phosphatidylglycerophosphate (PGP). Sixth, phosphatidylglycerophosphatase and protein-tyrosine phosphatase dephosphorylates PGP to form phosphatidylglycerol (PG). Last, cardiolipin synthase catalyzes the synthesis of cardiolipin by transferring a phosphatidyl group from a second CDP-diacylglycerol to PG. It requires a divalent metal cation cofactor.

Reactions among these elements:
1. Dihydroxyacetone phosphate + NADH => Glycerol 3-phosphate + NAD; enzyme: Glycerol-3-phosphate dehydrogenase [NAD(+)], cytoplasmic (GPD1)

Proteins:
Glycerol-3-phosphate dehydrogenase [NAD(+)], cytoplasmic (GPD1, P21695); 1-Acyl-sn-glycerol-3-phosphate acyltransferase epsilon (AGPAT5, Q9NUQ2); Phosphatidate cytidylyltransferase 2 (CDS2, O95674); CDP-diacylglycerol--glycerol-3-phosphate 3-phosphatidyltransferase, mitochondrial (PGS1, Q32NB8); Phosphatidylglycerophosphatase and protein-tyrosine phosphatase 1 (PTPMT1, Q8WUK0); Cardiolipin synthase (CRLS1, Q9UJA2); Glycerol-3-phosphate acyltransferase

Genes in the diagram:
GPAM

Metabolites:
Coenzyme A; Cytidine monophosphate; Cytidine triphosphate; Dihydroxyacetone phosphate; Eicosatrienoyl-CoA; Glycerol 3-phosphate; Hydrogen Ion; Linoleoyl-CoA; NAD; NADH; PG(16:0/16:0); Phosphate; Pyrophosphate; Water

References:
PMID 16678169, PMID 21173190, PMID 22409430, PMID 18238778, PMID 24549054, PMID 7772607, PMID 14702039, PMID 17974005